Cardiolipin Biosynthesis CL(16:0/20:4(5Z,8Z,11Z,14Z)/20:4(5Z,8Z,11Z,14Z)/18:1(9Z)) (SMP0027329, PW028206)

Organism: Homo sapiens
Category: Metabolic

Reactions
1. NADH + Dihydroxyacetone phosphate + Hydrogen Ion => NAD + Glycerol 3-phosphate; catalysed by Glycerol-3-phosphate dehydrogenase [NAD(+)], cytoplasmic (GPD1)
2. Palmityl-CoA + Glycerol 3-phosphate => Coenzyme A + LPA(16:0/0:0); catalysed by Glycerol-3-phosphate acyltransferase 1, mitochondrial (GPAM)
3. Arachidonyl-CoA + LPA(16:0/0:0) => Coenzyme A + PA(16:0/20:4(5Z,8Z,11Z,14Z)); catalysed by 1-acyl-sn-glycerol-3-phosphate acyltransferase epsilon (AGPAT5)
4. Cytidine triphosphate + PA(16:0/20:4(5Z,8Z,11Z,14Z)) => CDP-DG(16:0/20:4(5Z,8Z,11Z,14Z)) + Pyrophosphate; catalysed by Phosphatidate cytidylyltransferase 2 (CDS2); EC 2.7.7.41
5. CDP-DG(16:0/20:4(5Z,8Z,11Z,14Z)) + Glycerol 3-phosphate => Cytidine monophosphate + PGP(16:0/20:4(5Z,8Z,11Z,14Z)); catalysed by CDP-diacylglycerol--glycerol-3-phosphate 3-phosphatidyltransferase, mitochondrial (PGS1); EC 2.7.8.5
6. Water + PGP(16:0/20:4(5Z,8Z,11Z,14Z)) => PG(16:0/20:4(5Z,8Z,11Z,14Z)) + Phosphate; catalysed by Phosphatidylglycerophosphatase and protein-tyrosine phosphatase 1 (PTPMT1)
7. PG(16:0/20:4(5Z,8Z,11Z,14Z)) + CDP-DG(20:4(5Z,8Z,11Z,14Z)/18:1(9Z)) => Cytidine monophosphate + CL(16:0/20:4(5Z,8Z,11Z,14Z)/20:4(5Z,8Z,11Z,14Z)/18:1(9Z)); catalysed by Cardiolipin synthase (CRLS1)

Linked pathways
Glycolysis via Dihydroxyacetone phosphate

Proteins
Phosphatidate cytidylyltransferase 2 (CDS2, O95674); Cardiolipin synthase (CRLS1, Q9UJA2); CDP-diacylglycerol--glycerol-3-phosphate 3-phosphatidyltransferase, mitochondrial (PGS1, Q32NB8); Glycerol-3-phosphate acyltransferase 1, mitochondrial (GPAM, Q9HCL2); Glycerol-3-phosphate dehydrogenase [NAD(+)], cytoplasmic (GPD1, P21695); Phosphatidylglycerophosphatase and protein-tyrosine phosphatase 1 (PTPMT1, Q8WUK0); 1-acyl-sn-glycerol-3-phosphate acyltransferase epsilon (AGPAT5, Q9NUQ2)

Metabolites
Arachidonyl-CoA; CDP-DG(16:0/20:4(5Z,8Z,11Z,14Z)); CDP-DG(20:4(5Z,8Z,11Z,14Z)/18:1(9Z)); CL(16:0/20:4(5Z,8Z,11Z,14Z)/20:4(5Z,8Z,11Z,14Z)/18:1(9Z)); Coenzyme A; Cytidine monophosphate; Cytidine triphosphate; Dihydroxyacetone phosphate; Glycerol 3-phosphate; Hydrogen Ion; LPA(16:0/0:0); NAD; NADH; PA(16:0/20:4(5Z,8Z,11Z,14Z)); PG(16:0/20:4(5Z,8Z,11Z,14Z)); PGP(16:0/20:4(5Z,8Z,11Z,14Z)); Palmityl-CoA; Phosphate; Pyrophosphate; Water

Description
Cardiolipin (CL) is an important component of the inner mitochondrial membrane where it constitutes about 20% of the total lipid composition. It is essential for the optimal function of numerous enzymes that are involved in mitochondrial energy metabolism. (Wikipedia) Cardiolipin biosynthesis occurs mainly in the mitochondria, but there also exists an alternative synthesis route for CDP-diacylglycerol that takes place in the endoplasmic reticulum. This second route may supplement this pathway. All membrane-localized enzymes are coloured dark green in the image. First, dihydroxyacetone phosphate (or glycerone phosphate) from glycolysis is used by the cytosolic enzyme glycerol-3-phosphate dehydrogenase [NAD(+)] to synthesize sn-glycerol 3-phosphate. Second, the mitochondrial outer membrane enzyme glycerol-3-phosphate acyltransferase esterifies an acyl-group to the sn-1 position of sn-glycerol 3-phosphate to form 1-acyl-sn-glycerol 3-phosphate (lysophosphatidic acid or LPA). Third, the enzyme 1-acyl-sn-glycerol-3-phosphate acyltransferase converts LPA into phosphatidic acid (PA or 1,2-diacyl-sn-glycerol 3-phosphate) by esterifying an acyl-group to the sn-2 position of the glycerol backbone. PA is then transferred to the inner mitochondrial membrane to continue cardiolipin synthesis. Fourth, magnesium-dependent phosphatidate cytidylyltransferase catalyzes the conversion of PA into CDP-diacylglycerol. Fifth, CDP-diacylglycerol--glycerol-3-phosphate 3-phosphatidyltransferase synthesizes phosphatidylglycerophosphate (PGP). Sixth, phosphatidylglycerophosphatase and protein-tyrosine phosphatase dephosphorylates PGP to form phosphatidylglycerol (PG). Last, cardiolipin synthase catalyzes the synthesis of cardiolipin by transferring a phosphatidyl group from a second CDP-diacylglycerol to PG. It requires a divalent metal cation cofactor.

References
PMID 16678169, PMID 21173190, PMID 22409430, PMID 18238778, PMID 16460752, PMID 24549054, PMID 7772607, PMID 14702039, PMID 17974005